A KEGG organism pathway
Organism: Borreliella garinii SZ (Prokaryotes > Bacteria > Spirochaetota > Borreliella)
Projected from a reference pathway through KEGG orthologs, so not all of it need apply to this organism.

[Interactions and regulation (reference wiring, genes placed by orthology)]
* X921_02435 [luxS] is linked to R-THMF (relation type not given).

[Genes]
* X921_02435: S-ribosylhomocysteinase [K07173; EC 4.4.1.21]
* X921_01310: long-chain fatty acid--CoA ligase [K01897; EC 6.2.1.3]
* X921_03630: long-chain fatty acid--CoA ligase [K01897; EC 6.2.1.3]
* X921_02660: ABC transporter substrate-binding protein [K15580]
* X921_02665: ABC transporter substrate-binding protein [K15580]
* X921_02670: ABC transporter substrate-binding protein [K15580]
* X921_02655: ABC transporter [K15581]
* X921_02650: peptide ABC transporter permease [K15582]
* X921_02645: peptide ABC transporter ATPase [K15583]
* X921_02640: peptide ABC transporter ATPase [K10823]
* X921_00495: peptide ABC transporter permease [K02033]
* X921_02065: insertase [K03217]
* X921_02325: preprotein translocase subunit SecE [K03073]
* X921_04045: preprotein translocase subunit SecG [K03075]
* X921_01775: preprotein translocase subunit SecY [K03076]
* X921_00980: membrane protein [K03210]
* secA (X921_03555): preprotein translocase subunit SecA [K03070; EC 7.4.2.8]
* X921_03935: cell division protein FtsY [K03110]
* X921_00765: signal recognition particle [K03106; EC 3.6.5.4]

Name of this pathway: Quorum sensing - Borreliella garinii SZ
KEGG pathway bgs02024
Class: Cellular Processes > Cellular community - prokaryotes
